Pyruvate metabolism - Streptococcus thermophilus S9
KEGG pathway sths00620
Organism: Streptococcus thermophilus S9 (Prokaryotes > Bacteria > Bacilli > Streptococcus)
Genes are placed on KEGG's reference pathway by orthology. The organism may not use every step.
Class: Metabolism > Carbohydrate metabolism

## Pyruvate oxidation, pyruvate => acetyl-CoA (module M00307, complete in this genome)
Step 1: Pyruvate + Thiamin diphosphate => 2-(alpha-Hydroxyethyl)thiamine diphosphate. Pyruvate + Thiamin diphosphate <=> 2-(alpha-Hydroxyethyl)thiamine diphosphate + CO2 (R00014, EC 1.2.4.1). Catalysed by pyruvate dehydrogenase E1 component subunit alpha: AVT04_09435; pyruvate dehydrogenase E1 component subunit beta: AVT04_09440.
Step 2: 2-(alpha-Hydroxyethyl)thiamine diphosphate + Enzyme N6-(lipoyl)lysine <=> [Dihydrolipoyllysine-residue acetyltransferase] S-acetyldihydrolipoyllysine + Thiamin diphosphate (R03270, EC 1.2.4.1). Catalysed by pyruvate dehydrogenase E1 component subunit alpha: AVT04_09435; pyruvate dehydrogenase E1 component subunit beta: AVT04_09440.
Step 3: [Dihydrolipoyllysine-residue acetyltransferase] S-acetyldihydrolipoyllysine <=> Acetyl-CoA + Enzyme N6-(dihydrolipoyl)lysine. Acetyl-CoA + Enzyme N6-(dihydrolipoyl)lysine <=> CoA + [Dihydrolipoyllysine-residue acetyltransferase] S-acetyldihydrolipoyllysine (R02569, EC 2.3.1.12). Catalysed by pyruvate dehydrogenase E2 component (dihydrolipoyllysine-residue acetyltransferase): AVT04_09445.
Alternative to steps 1-3: Pyruvate => Acetyl-CoA. Pyruvate + CoA + NAD+ <=> Acetyl-CoA + CO2 + NADH + H+ (R00209, EC 1.2.1.104). Catalysed by pyruvate dehydrogenase E1 component subunit alpha: AVT04_09435; pyruvate dehydrogenase E1 component subunit beta: AVT04_09440; dihydrolipoyl dehydrogenase: AVT04_09450; pyruvate dehydrogenase E2 component (dihydrolipoyllysine-residue acetyltransferase): AVT04_09445.
Step 4: Enzyme N6-(dihydrolipoyl)lysine <=> Enzyme N6-(lipoyl)lysine. Enzyme N6-(dihydrolipoyl)lysine + NAD+ <=> Enzyme N6-(lipoyl)lysine + NADH + H+ (R07618, EC 1.8.1.4). Catalysed by dihydrolipoyl dehydrogenase: AVT04_09450.

## Further reactions
Phosphoenolpyruvate => Oxaloacetate. Orthophosphate + Oxaloacetate <=> H2O + Phosphoenolpyruvate + CO2 (R00345, EC 4.1.1.31). Catalysed by phosphoenolpyruvate carboxylase: AVT04_01340.
Acetyl-CoA <=> Acetyl phosphate. Acetyl-CoA + Orthophosphate <=> CoA + Acetyl phosphate (R00230, EC 2.3.1.8). Catalysed by phosphate acetyltransferase: eutD (AVT04_07700).
Phosphoenolpyruvate => Pyruvate. ATP + Pyruvate <=> ADP + Phosphoenolpyruvate (R00200, EC 2.7.1.40). Catalysed by pyruvate kinase: AVT04_08865.
Acetyl phosphate => Acetate. Acetyl phosphate + H2O <=> Acetate + Orthophosphate (R00317, EC 3.6.1.7). Catalysed by acylphosphatase: AVT04_03585.
Acetyl-CoA + Formate <=> Pyruvate. Acetyl-CoA + Formate <=> CoA + Pyruvate (R00212, EC 2.3.1.54). Catalysed by formate C-acetyltransferase: AVT04_06735.
Acetyl-CoA => Malonyl-CoA. ATP + Acetyl-CoA + HCO3- <=> ADP + Orthophosphate + Malonyl-CoA (R00742, EC 6.4.1.2). Catalysed by acetyl-CoA carboxylase, biotin carboxylase subunit: AVT04_02895; acetyl-CoA carboxylase carboxyl transferase subunit alpha: AVT04_02885; acetyl-CoA carboxylase carboxyl transferase subunit beta: AVT04_02890; acetyl-CoA carboxylase biotin carboxyl carrier protein: AVT04_02905.
Acetyl-CoA => alpha-Isopropylmalate. alpha-Isopropylmalate + CoA <=> Acetyl-CoA + 3-Methyl-2-oxobutanoic acid + H2O (R01213, EC 2.3.3.13). Catalysed by 2-isopropylmalate synthase: AVT04_08825.
Phosphoenolpyruvate => Pyruvate. Nucleoside triphosphate + Pyruvate <=> NDP + Phosphoenolpyruvate (R02320, EC 2.7.1.40). Catalysed by pyruvate kinase: AVT04_08865.
(S)-Lactate <=> Pyruvate. (S)-Lactate + NAD+ <=> Pyruvate + NADH + H+ (R00703, EC 1.1.1.27). Catalysed by L-lactate dehydrogenase: AVT04_01700, AVT04_08465.
(R)-S-Lactoylglutathione => (R)-Lactate. (R)-S-Lactoylglutathione + H2O <=> Glutathione + (R)-Lactate (R01736, EC 3.1.2.6). Catalysed by hydroxyacylglutathione hydrolase: AVT04_00960.
(R)-S-Lactoylglutathione <=> Methylglyoxal. (R)-S-Lactoylglutathione <=> Glutathione + Methylglyoxal (R02530, EC 4.4.1.5). Catalysed by lactoylglutathione lyase: AVT04_07350.

## Modules complete in this genome
Pyruvate oxidation, pyruvate => acetyl-CoA (M00307)
